Methionine Metabolism in an organism or community that the file does not name
Subsystem of mutant_ilvE (IdunBurgos/SteadierCom-Case-Studies), a genome-scale metabolic model of an organism or community that the file does not name. It holds 19 reactions and 18 genes.
The model file names no subsystems; reactions are grouped by the subsystem or pathway that their identifiers have in BiGG, VMH, KEGG or MetaCyc, so a group may be only a fragment of its pathway.

1. Homoserine O-succinyltransferase, EC 2.3.1.46
   L-Homoserine + Succinyl-CoA -> CoA + O-Succinyl-L-homoserine  (cytosol)
   Genes: metA

2. O-succinylhomoserine lyase (L-cysteine), EC 2.5.1.48
   L-Cysteine + O-Succinyl-L-homoserine -> L-Cystathionine + H+ + Succinate  (cytosol)
   Genes: metB

3. Cystathionine b-lyase, EC 4.4.1.8
   L-Cystathionine + H2O -> L-Homocysteine + Ammonium + Pyruvate  (cytosol)
   Genes: metC

4. Homocysteine S-methyltransferase, EC 2.1.1.10
   S-Adenosyl-L-methionine + L-Homocysteine -> S-Adenosyl-L-homocysteine + H+ + L-Methionine  (cytosol)
   Genes: mmuM

5. S-adenosylhomocysteine nucleosidase, EC 3.2.2.9
   S-Adenosyl-L-homocysteine + H2O -> Adenine + S-Ribosyl-L-homocysteine  (cytosol)
   Genes: mtn

6. S-ribosylhomocysteine cleavage enzyme, EC 4.4.1.21
   S-Ribosyl-L-homocysteine -> 4,5-dihydroxy-2,3-pentanedione + L-Homocysteine  (cytosol)
   Genes: luxS

7. Autoinducer-2 kinase
   ATP + 4,5-dihydroxy-2,3-pentanedione -> ADP + (4S)-4-hydroxy-5-phosphonooxypentane-2,3-dione + H+  (cytosol)
   Genes: lsrK

8. Phospho-AI-2 isomerase
   (4S)-4-hydroxy-5-phosphonooxypentane-2,3-dione -> 3-hydroxy-5-phosphonooxypentane-2,4-dione  (cytosol)
   Genes: lsrG

9. 3-hydroxy-2,4-pentadione 5-phosphate thiolase
   CoA + 3-hydroxy-5-phosphonooxypentane-2,4-dione -> Acetyl-CoA + Dihydroxyacetone phosphate  (cytosol)
   Genes: lsrF

10. L-amino acid N-acyltransferase
   Acetyl-CoA + L-Methionine <-> N-Acetylmethionine + CoA + H+  (cytosol)
   Genes: mnaT

11. 4,5-dihydroxy-2,3-pentanedione cyclization (spontaneous)
   4,5-dihydroxy-2,3-pentanedione -> (2R,4S)-2-methyl-2,4-dihydroxydihydrofuran-3-one  (cytosol)
   Genes: none (spontaneous)

12. (2R,4S)-2-methyl-2,3,3,4-tetrahydroxytetrahydrofuran synthesis (spontaneous)
   H2O + (2R,4S)-2-methyl-2,4-dihydroxydihydrofuran-3-one -> (2R,4S)-2-methyl-2,3,3,4-tetrahydroxytetrahydrofuran  (cytosol)
   Genes: none (spontaneous)

13. Methionine synthase, EC 2.1.1.13
   5-Methyltetrahydrofolate + L-Homocysteine -> H+ + L-Methionine + 5,6,7,8-Tetrahydrofolate  (cytosol)
   Genes: metE

14. Methionine adenosyltransferase, EC 2.5.1.6
   ATP + H2O + L-Methionine -> S-Adenosyl-L-methionine + Phosphate + Diphosphate  (cytosol)
   Genes: metK

15. Methionine oxidation (spontaneous)
   Hydrogen peroxide + L-Methionine -> H2O + L-Methionine Sulfoxide  (cytosol)
   Genes: none (spontaneous)

16. L-methionine-S-oxide reductase, EC 1.8.4.14, 1.8.4.13
   L-Methionine Sulfoxide + Reduced thioredoxin -> H2O + L-Methionine + Oxidized thioredoxin  (cytosol)
   Genes: (trxC and msrA) or (trxA and msrA) or (bisC and trxC) or (bisC and trxA)

17. Methionine oxidation 2 (spontaneous)
   Hydrogen peroxide + L-Methionine -> H2O + L-methionine-R-sulfoxide  (cytosol)
   Genes: none (spontaneous)

18. L-methionine-R-sulfoxide reductase, EC 1.8.4.14
   L-methionine-R-sulfoxide + Reduced thioredoxin -> H2O + L-Methionine + Oxidized thioredoxin  (cytosol)
   Genes: (trxC and msrB) or (trxA and msrB) or (msrC and trxA) or (msrC and trxC)

19. Homocysteine Methyltransferase, EC 2.1.1.10
   L-Homocysteine + S-Methyl-L-methionine -> H+ + 2 L-Methionine  (cytosol)
   Genes: mmuM

Genes: mmuM, metA, luxS, metK, mtn, metC, metB, metE, trxC, msrA, trxA, bisC, msrB, msrC, lsrK, lsrG, mnaT, lsrF